Phosphatidylethanolamine Biosynthesis PE(14:0/22:5(7Z,10Z,13Z,16Z,19Z)) (SMP0087487, PW088506)

Organism: Rattus norvegicus
Category: Metabolite Pathway / Metabolic
Propagated by homology from PW015953

Description
Phosphatidylethanolamines (PE) are a class of phospholipids that incorporate a phosphoric acid headgroup into a diacylglycerol backbone. They are the second most abundant phospholipid in eukaryotic cell membranes, and contrary to phosphatidylcholine, it is concentrated with phosphatidylserine in the cell membrane's inner leaflet. In the visualization, all enzymes that are dark green in colour are membrane-localized. The first pathway synthesizes phosphatidylethanolamine from ethanolamine via the Kennedy pathway. First, the cytosol-localized enzyme choline/ethanolamine kinase catalyzes the conversion of choline into phosphocholine. Second, choline-phosphate cytidylyltransferase, localized to the endoplasmic reticulum membrane, catalyzes the conversion of phosphocholine to CDP-choline. Last, choline/ethanolaminephosphotransferase catalyzes phosphatidylcholine biosynthesis from CDP-choline. It requires either magnesium or manganese ions as cofactors. Phosphatidylethanolamine is also synthesized from phosphatidylserine at the mitochondrial inner membrane by phosphatidylserine decarboxylase. Phosphatidylserine, itself, is synthesized using a base-exchange reaction with phosphatidylcholine. This reaction is catalyzed by phosphatidylserine synthase which is located in the endoplasmic reticulum membrane.

Reactions
1. L-Serine + PC(14:0/22:5(7Z,10Z,13Z,16Z,19Z)) => Choline + PS(14:0/22:5(7Z,10Z,13Z,16Z,19Z)); catalysed by Phosphatidylserine synthase 1 (Ptdss1); EC 2.7.8.-
2. Transport: PS(14:0/22:5(7Z,10Z,13Z,16Z,19Z)) [Endoplasmic Reticulum Membrane] => PS(14:0/22:5(7Z,10Z,13Z,16Z,19Z)) [Mitochondrial Inner Membrane]
3. PS(14:0/22:5(7Z,10Z,13Z,16Z,19Z)) => PE(14:0/22:5(7Z,10Z,13Z,16Z,19Z)) + Carbon dioxide; catalysed by Phosphatidylserine decarboxylase proenzyme, mitochondrial (Pisd)
4. Transport: PE(14:0/22:5(7Z,10Z,13Z,16Z,19Z)) [Endoplasmic Reticulum Membrane] => PE(14:0/22:5(7Z,10Z,13Z,16Z,19Z)) [Mitochondrial Inner Membrane]
5. Ethanolamine + Adenosine triphosphate => Adenosine diphosphate + Hydrogen Ion + O-Phosphoethanolamine; catalysed by Choline/ethanolamine kinase (Chka); EC 2.7.1.82
6. Cytidine triphosphate + O-Phosphoethanolamine => CDP-Ethanolamine + Pyrophosphate; catalysed by Ethanolamine-phosphate cytidylyltransferase (Pcyt2); EC 2.7.7.14
7. CDP-Ethanolamine + DG(14:0/22:5(7Z,10Z,13Z,16Z,19Z)/0:0) => Cytidine monophosphate + PE(14:0/22:5(7Z,10Z,13Z,16Z,19Z)); catalysed by Cholinephosphotransferase 1 (Chpt1)

Linked pathways
Phosphatidylcholine Biosynthesis via PC(14:0/22:5(7Z,10Z,13Z,16Z,19Z))

Proteins
Phosphatidylserine decarboxylase proenzyme, mitochondrial (Pisd, D3ZAW2); Phosphatidylserine synthase 1 (Ptdss1, Q5PQL5); Ethanolamine-phosphate cytidylyltransferase (Pcyt2, O88637); Choline kinase alpha (Chka, Q01134); Cholinephosphotransferase 1 (Chpt1, Q66H21)

Metabolites
Adenosine diphosphate; Adenosine triphosphate; CDP-Ethanolamine; Carbon dioxide; Choline; Cytidine monophosphate; Cytidine triphosphate; DG(14:0/22:5(7Z,10Z,13Z,16Z,19Z)/0:0); Ethanolamine; Hydrogen Ion; L-Serine; O-Phosphoethanolamine; PC(14:0/22:5(7Z,10Z,13Z,16Z,19Z)); PE(14:0/22:5(7Z,10Z,13Z,16Z,19Z)); PS(14:0/22:5(7Z,10Z,13Z,16Z,19Z)); Pyrophosphate

References
PMID 15057822, PMID 15632090, PMID 22673903, PMID 15489334, PMID 6862014, PMID 2618245